Cardiolipin Biosynthesis CL(a-15:0/17:0/20:0/a-25:0) (SMP0664996)

Organism: Rattus norvegicus
Category: Metabolite Pathway / Metabolic
Propagated by homology from SMP0224484

Description
Cardiolipin (CL) is an important component of the inner mitochondrial membrane where it constitutes about 20% of the total lipid composition. It is essential for the optimal function of numerous enzymes that are involved in mitochondrial energy metabolism (Wikipedia). Cardiolipin biosynthesis occurs mainly in the mitochondria, but there also exists an alternative synthesis route for CDP-diacylglycerol that takes place in the endoplasmic reticulum. This second route may supplement this pathway. All membrane-localized enzymes are coloured dark green in the image. First, dihydroxyacetone phosphate (or glycerone phosphate) from glycolysis is used by the cytosolic enzyme glycerol-3-phosphate dehydrogenase [NAD(+)] to synthesize sn-glycerol 3-phosphate. Second, the mitochondrial outer membrane enzyme glycerol-3-phosphate acyltransferase esterifies an acyl-group to the sn-1 position of sn-glycerol 3-phosphate to form 1-acyl-sn-glycerol 3-phosphate (lysophosphatidic acid or LPA). Third, the enzyme 1-acyl-sn-glycerol-3-phosphate acyltransferase converts LPA into phosphatidic acid (PA or 1,2-diacyl-sn-glycerol 3-phosphate) by esterifying an acyl-group to the sn-2 position of the glycerol backbone. PA is then transferred to the inner mitochondrial membrane to continue cardiolipin synthesis. Fourth, magnesium-dependent phosphatidate cytidylyltransferase catalyzes the conversion of PA into CDP-diacylglycerol. Fifth, CDP-diacylglycerol--glycerol-3-phosphate 3-phosphatidyltransferase synthesizes phosphatidylglycerophosphate (PGP). Sixth, phosphatidylglycerophosphatase and protein-tyrosine phosphatase dephosphorylates PGP to form phosphatidylglycerol (PG). Last, cardiolipin synthase catalyzes the synthesis of cardiolipin by transferring a phosphatidyl group from a second CDP-diacylglycerol to PG. It requires a divalent metal cation cofactor.

References
PMID 15057822, PMID 22673903, PMID 15489334, PMID 15632090